One subsystem of EMBL GEMs Fusobacterium mortiferum ATCC 9817, a genome-scale metabolic model of Fusobacterium mortiferum ATCC 9817: 3 reactions and 2 genes.
The model file names no subsystems; reactions are grouped by the subsystem or pathway that their identifiers have in BiGG, VMH, KEGG or MetaCyc, so a group may be only a fragment of its pathway.

- L-Homoserine + Nicotinamide adenine dinucleotide <-> L-Aspartate 4-semialdehyde + H+ + Nicotinamide adenine dinucleotide - reduced in the cytosol. HSDx (EC 1.1.1.3), no gene assigned.
- L-Allo-threonine -> Acetaldehyde + Glycine in the cytosol. L-allo-Threonine Aldolase (EC 4.1.2.5), encoded by glyA.
- L-Threonine -> Acetaldehyde + Glycine in the cytosol. Threonine aldolase (EC 4.1.2.5), encoded by C4N19_RS01390 or glyA.

Genes: glyA, C4N19_RS01390

Subsystem: Glycine, serine, alanine, and threonine metabolism